One subsystem of Path2Models BMID000000142543, a genome-scale metabolic model of Chlamydia psittaci NJ1: 42 reactions and 30 genes.
The model assigns no subsystems; reactions are grouped by the KEGG pathway of their KEGG reaction, so a group may be only a fragment of its pathway. Arrows are two-way because the pipeline did not curate directions.

1. ATP:pyruvate 2-O-phosphotransferase, EC 2.7.1.40
   pyruvate + ATP <=> H(+) + ADP + phosphoenolpyruvate  (intracellular)
   Genes: B712_0723 or B712_0136
   KEGG R00200

2. GTP:pyruvate 2-O-phosphotransferase, EC 2.7.1.40
   H(+) + pyruvate + GTP <=> H(+) + GDP(2-) + phosphoenolpyruvate  (intracellular)
   Genes: B712_0723 or B712_0136
   KEGG R00430

3. 2'-Deoxyguanosine 5'-diphosphate:oxidized-thioredoxin 2'-oxidoreductase, EC 1.17.4.1
   thioredoxin + GDP(2-) <=> thioredoxin disulfide + H2O + dGDP  (intracellular)
   Genes: B712_0833 or B712_0834
   KEGG R02019

4. ATP:dGMP phosphotransferase, EC 2.7.4.12, 2.7.4.8
   dGDP + ADP <=> ATP + dGMP(2-)  (intracellular)
   Genes: B712_0700
   KEGG R02090

5. 2'-Deoxyguanosine 5'-monophosphate phosphohydrolase, EC 3.1.3.2, 3.1.3.31, 3.1.3.5, 3.1.3.6, 3.6.1.11
   H2O + dGMP(2-) <=> 2'-deoxyguanosine + phosphate  (intracellular)
   Genes: B712_0568
   KEGG R01968

6. ATP:deoxyguanosine 5'-phosphotransferase, EC 2.7.1.113, 2.7.1.74
   H(+) + dGMP(2-) + ADP <=> ATP + 2'-deoxyguanosine  (intracellular)
   Genes: B712_0568
   KEGG R01967

7. 2'-Deoxyguanosine 5'-triphosphate diphosphohydrolase, EC 3.5.4.25, 3.6.1.-, 3.6.1.19, 3.6.1.23, 3.6.1.55, 3.6.1.56
   H2O + dGTP(3-) <=> H(+) + diphosphate(3-) + dGMP(2-)  (intracellular)
   Genes: B712_1054
   KEGG R01855

8. ATP:polynucleotide adenylyltransferase, EC 2.7.7.19, 2.7.7.48, 2.7.7.6
   ATP + A 3'-phosphopolynucleotide <=> diphosphate(3-) + A 3'-phosphopolynucleotide  (intracellular)
   Genes: B712_0128 or B712_0738 or B712_0739
   KEGG R00435

9. polyribonucleotide:phosphate adenylyltransferase, EC 2.7.7.8
   A 3'-phosphopolynucleotide + phosphate <=> A 3'-phosphopolynucleotide + ADP  (intracellular)
   Genes: B712_0815
   KEGG R00437

10. polyribonucleotide:phosphate guanylyltransferase, EC 2.7.7.8
   A 3'-phosphopolynucleotide + phosphate <=> GDP(2-) + A 3'-phosphopolynucleotide  (intracellular)
   Genes: B712_0815
   KEGG R00439

11. GTP:RNA guanylyltransferase (DNA-directed), EC 2.7.7.48, 2.7.7.6
   A 3'-phosphopolynucleotide + GTP <=> diphosphate(3-) + A 3'-phosphopolynucleotide  (intracellular)
   Genes: B712_0128 or B712_0738 or B712_0739
   KEGG R00441

12. Deoxyadenosine 5'-triphosphate:DNA deoxynucleotidyltransferase (DNA-directed), EC 2.7.7.7
   diphosphate(3-) + DNA <=> dATP + DNA  (intracellular)
   Genes: B712_0085 or B712_0098 or B712_0144 or B712_0365 or B712_0416 or B712_0451 or B712_0489 or B712_0555
   KEGG R00375

13. ATP:dADP phosphotransferase, EC 2.7.4.6
   ATP + dADP <=> dATP + ADP  (intracellular)
   Genes: B712_0136 or B712_0723
   KEGG R01137

14. dATP:pyruvate 2-O-phosphotransferase, EC 2.7.1.40
   pyruvate + dATP <=> H(+) + dADP + phosphoenolpyruvate  (intracellular)
   Genes: B712_0723 or B712_0136
   KEGG R01138

15. 2'-Deoxyadenosine 5'-diphosphate:oxidized-thioredoxin 2'-oxidoreductase, EC 1.17.4.1
   thioredoxin + ADP <=> thioredoxin disulfide + H2O + dADP  (intracellular)
   Genes: B712_0833 or B712_0834
   KEGG R02017

16. ATP:dAMP phosphotransferase, EC 2.7.4.11, 2.7.4.3
   dADP + ADP <=> ATP + dAMP  (intracellular)
   Genes: B712_0584
   KEGG R01547

17. 2'-Deoxyadenosine 5'-monophosphate phosphohydrolase, EC 3.1.3.5
   H2O + dAMP <=> 2'-deoxyadenosine + phosphate  (intracellular)
   Genes: B712_0568
   KEGG R02088

18. ATP:deoxyadenosine 5'-phosphotransferase, EC 2.7.1.74, 2.7.1.76
   H(+) + dAMP + ADP <=> ATP + 2'-deoxyadenosine  (intracellular)
   Genes: B712_0568
   KEGG R02089

19. dGTP:pyruvate 2-O-phosphotransferase, EC 2.7.1.40
   pyruvate + dGTP(3-) <=> H(+) + dGDP + phosphoenolpyruvate  (intracellular)
   Genes: B712_0723 or B712_0136
   KEGG R01858

20. ATP:dGDP phosphotransferase, EC 2.7.4.6
   H(+) + ATP + dGDP <=> dGTP(3-) + ADP  (intracellular)
   Genes: B712_0136 or B712_0723
   KEGG R01857

21. Deoxyguanosine 5'-triphosphate:DNA deoxynucleotidyltransferase (DNA-directed), EC 2.7.7.7
   diphosphate(3-) + DNA <=> dGTP(3-) + DNA  (intracellular)
   Genes: B712_0085 or B712_0098 or B712_0144 or B712_0365 or B712_0416 or B712_0451 or B712_0489 or B712_0555
   KEGG R00376

22. Xanthosine-5'-phosphate:ammonia ligase (AMP-forming), EC 6.3.4.1, 6.3.5.2
   2 H(+) + diphosphate(3-) + GMP(3-) + AMP <=> NH4(+) + 5'-xanthylate(2-) + ATP  (intracellular)
   Genes: B712_0617
   KEGG R01230

23. IMP:NAD+ oxidoreductase, EC 1.1.1.205
   H(+) + NADH(2-) + 5'-xanthylate(2-) <=> IMP(2-) + H2O + NAD(+)  (intracellular)
   Genes: B712_0618
   KEGG R01130

24. Inosine 5'-monophosphate phosphohydrolase, EC 3.1.3.1, 3.1.3.31, 3.1.3.5
   inosine + phosphate <=> IMP(2-) + H2O  (intracellular)
   Genes: B712_0568
   KEGG R01126

25. Inosine 5'-triphosphate pyrophosphohydrolase, EC 3.6.1.-, 3.6.1.19, 3.6.1.8
   H2O + ITP(3-) <=> H(+) + diphosphate(3-) + IMP(2-)  (intracellular)
   Genes: B712_1054
   KEGG R00720

26. Xanthosine-5'-phosphate:L-glutamine amido-ligase (AMP-forming), EC 6.3.4.1, 6.3.5.2
   H2O + 5'-xanthylate(2-) + ATP + L-glutamine zwitterion <=> 2 H(+) + diphosphate(3-) + GMP(3-) + AMP + L-glutamate  (intracellular)
   Genes: B712_0617
   KEGG R01231

27. Guanosine 5'-monophosphate phosphohydrolase, EC 3.1.3.1, 3.1.3.2, 3.1.3.25, 3.1.3.31, 3.1.3.5, 3.1.3.6, 3.6.1.11
   guanosine + phosphate <=> GMP(3-) + H2O  (intracellular)
   Genes: B712_0568
   KEGG R01227

28. ATP:GMP phosphotransferase, EC 2.7.4.8
   H(+) + GMP(3-) + ATP <=> GDP(2-) + ADP  (intracellular)
   Genes: B712_0700
   KEGG R00332

29. ATP:GDP phosphotransferase, EC 2.7.4.6, 2.7.4.8
   H(+) + GTP + ADP <=> ATP + GDP(2-)  (intracellular)
   Genes: B712_0136 or B712_0723
   KEGG R00330

30. GTP diphosphohydrolase (diphosphate-forming), EC 3.5.4.25, 3.6.1.19, 3.6.1.55, 3.6.1.8, 3.6.1.9
   H2O + GTP <=> H(+) + diphosphate(3-) + GMP(3-)  (intracellular)
   Genes: B712_1054
   KEGG R00426

31. XTP pyrophosphohydrolase, EC 3.6.1.-, 3.6.1.19
   H(+) + diphosphate(3-) + 5'-xanthylate(2-) <=> XTP(3-) + H2O  (intracellular)
   Genes: B712_1054
   KEGG R02720

32. 2'-Deoxyinosine-5'-triphosphate pyrophosphohydrolase, EC 3.6.1.-, 3.6.1.19
   dITP + H2O <=> H(+) + diphosphate(3-) + dIMP  (intracellular)
   Genes: B712_1054
   KEGG R03531

33. Xanthosine 5'-phosphate phosphohydrolase, EC 3.1.3.5
   H2O + 5'-xanthylate(2-) <=> xanthosine + phosphate  (intracellular)
   Genes: B712_0568
   KEGG R02719

34. ATP:ADP phosphatransferase, EC 2.4.2.12, 2.7.4.6, 3.6.4.10
   ATP + ADP <=> ATP + ADP  (intracellular)
   Genes: B712_0136 or B712_0723
   KEGG R00124

35. ATP:AMP phosphotransferase, EC 2.7.4.3
   AMP + ATP <=> 2 ADP  (intracellular)
   Genes: B712_0584
   KEGG R00127

36. AMP phosphoribohydrolase, EC 3.2.2.4
   adenine + D-ribose 5-phosphate <=> AMP + H2O  (intracellular)
   Genes: B712_0932
   KEGG R00182

37. ATP:IDP phosphotransferase, EC 2.7.4.6
   H(+) + ATP + IDP <=> ITP(3-) + ADP  (intracellular)
   Genes: B712_0136
   KEGG R00722

38. ATP:dIDP phosphotransferase, EC 2.7.4.6
   dIDP + ATP <=> dITP + ADP  (intracellular)
   Genes: B712_0136
   KEGG R03530

39. ATP phosphohydrolase, EC 3.6.3.6
   H2O + ATP <=> H(+) + ADP + phosphate  (intracellular)
   Genes: B712_0728 or B712_0729 or B712_0730 or B712_0731 or B712_0732 or B712_0734
   KEGG R00086

40. ATP:adenylylsulfate 3'-phosphotransferase, EC 2.7.1.25
   H(+) + 3'-phosphoadenosine-5'-phosphosulfate + ADP <=> adenosine 5'-phosphosulfate + ATP  (intracellular)
   Genes: B712_0904
   KEGG R00509

41. ATP:adenosine 5'-phosphotransferase, EC 2.7.1.20, 2.7.1.74
   H(+) + AMP + ADP <=> adenosine + ATP  (intracellular)
   Genes: B712_0568
   KEGG R00185

42. Adenosine 5'-monophosphate phosphohydrolase, EC 3.1.3.1, 3.1.3.2, 3.1.3.31, 3.1.3.5, 3.1.3.6, 3.6.1.11, 3.6.1.5, 3.6.1.9
   adenosine + phosphate <=> AMP + H2O  (intracellular)
   Genes: B712_0568
   KEGG R00183

Subsystem: Purine metabolism